A KEGG organism pathway
Organism: Arthrobacter sp. EM1 (Prokaryotes > Bacteria > Actinomycetota > Arthrobacter)
The steps and any description are KEGG's general ones. This genome's genes are matched to them by orthology.
Only part of this genome's gene assignments is listed here.

[Reactions]
  Aminoimidazole ribotide => 4-Amino-2-methyl-5-(phosphooxymethyl)pyrimidine. Aminoimidazole ribotide + S-Adenosyl-L-methionine <=> 4-Amino-2-methyl-5-(phosphooxymethyl)pyrimidine + 5'-Deoxyadenosine + L-Methionine + Formate + CO (R03472, EC 4.1.99.17). Catalysed by phosphomethylpyrimidine synthase: thiC (QI450_06075).
  4-Amino-5-hydroxymethyl-2-methylpyrimidine diphosphate + 2-(2-Carboxy-4-methylthiazol-5-yl)ethyl phosphate => Thiamin monophosphate. 4-Amino-5-hydroxymethyl-2-methylpyrimidine diphosphate + 2-(2-Carboxy-4-methylthiazol-5-yl)ethyl phosphate <=> Thiamin monophosphate + Diphosphate + CO2 (R10712, EC 2.5.1.3). Catalysed by thiamine-phosphate pyrophosphorylase: thiE (QI450_11610).
  Glycine => Iminoglycine. Glycine + Oxygen <=> Iminoglycine + Hydrogen peroxide (R07463, EC 1.4.3.19). Catalysed by glycine oxidase: thiO (QI450_11605).
  4-Amino-5-hydroxymethyl-2-methylpyrimidine diphosphate + 4-Methyl-5-(2-phosphooxyethyl)thiazole => Thiamin monophosphate. 4-Amino-5-hydroxymethyl-2-methylpyrimidine diphosphate + 4-Methyl-5-(2-phosphooxyethyl)thiazole <=> Diphosphate + Thiamin monophosphate (R03223, EC 2.5.1.3). Catalysed by thiamine-phosphate pyrophosphorylase: thiE.

The pathway described above: Thiamine metabolism - Arthrobacter sp. EM1
KEGG pathway arte00730
Class: Metabolism > Metabolism of cofactors and vitamins
